D-arabinose degradation I in an organism or community that the file does not name
Subsystem of akk_GCF_026072915.1 (Zhangjyfree/fast-mic-manuscript), a genome-scale metabolic model of an organism or community that the file does not name. It holds 7 reactions and 4 genes.

1. glycolaldehyde:NAD+ oxidoreductase (rxn00979_c0), EC 1.2.1.21
   H2O + NAD + Glycolaldehyde ⇌ 2 H+ + NADH + Glycolate  (cytosol)
   KEGG R01333; MetaNetX MNXR100060

2. D-arabinose aldose-ketose-isomerase (rxn01152_c0), EC 5.3.1.3
   D-Arabinose ⇌ D-Ribulose  (cytosol)
   Genes: NZ_AP025943_1_1992
   KEGG R01577; MetaNetX MNXR95909

3. L-fucose aldose-ketose-isomerase (rxn02263_c0), EC 5.3.1.3
   L-Fucose ⇌ L-Fuculose  (cytosol)
   Genes: NZ_AP025943_1_1992
   KEGG R03163; MetaNetX MNXR107994

4. ATP:L-fuculose 1-phosphotransferase (rxn02319_c0), EC 2.7.1.51
   ATP + L-Fuculose → H+ + ADP + L-Fuculose1-phosphate  (cytosol)
   Genes: NZ_AP025943_1_1990
   KEGG R03241; MetaNetX MNXR99469

5. L-Fuculose-1-phosphate lactaldehyde-lyase (rxn01620_c0), EC 4.1.2.17
   L-Fuculose1-phosphate ⇌ Glycerone-phosphate + L-Lactaldehyde  (cytosol)
   Genes: NZ_AP025943_1_1709 or NZ_AP025943_1_1993
   KEGG R02262; MetaNetX MNXR99470

6. (S)-lactaldehyde:NAD+ oxidoreductase (rxn01053_c0), EC 1.2.1.21
   H2O + NAD + L-Lactaldehyde → 2 H+ + NADH + L-Lactate  (cytosol)
   KEGG R01446; MetaNetX MNXR101018

7. D-arabinose aldose-ketose-isomerase (rxn15227_c0), EC 5.3.1.3
   D-Arabinose ⇌ alpha-D-Ribulose  (cytosol)
   Genes: NZ_AP025943_1_1992